AGORA2 Pseudomonas aeruginosa MSH 10, a genome-scale metabolic model of Pseudomonas aeruginosa MSH 10: subsystems with one or two reactions
Reactions are grouped by the subsystem they have in other AGORA2 strains.

1. 10-deoxymethymycin,reduced ferredoxin:oxygen oxidoreductase (methymycin-forming)
   10-Deoxymethymycin + H+ + NADPH + O2 -> H2O + Methymycin + NADP+  (cytoplasm)
   Genes: WP_003121662.1
2. 10-deoxymethymycin,reduced ferredoxin:oxygen oxidoreductase (neomethymycin-forming)
   10-Deoxymethymycin + H+ + NADPH + O2 -> H2O + NADP+ + Neomethymycin  (cytoplasm)
   Genes: WP_003121662.1
Subsystem: Biosynthesis of 12-, 14- and 16-membered macrolides

1. 2-Dehydro-3-deoxy-L-arabinonate hydro-lyase, EC 4.2.1.43
   2-Dehydro-3-deoxy-L-pentonate -> 2,5-Dioxopentanoate + H2O  (cytoplasm)
   Genes: WP_003121360.1 or L346_RS29455 or L346_RS29460
2. galactarate dehydratase, EC 4.2.1.42
   D-Galactarate -> 5-Dehydro-4-deoxy-D-glucarate + H2O  (cytoplasm)
   Genes: WP_003096179.1 or L346_RS30965
Subsystem: Ascorbate and aldarate metabolism

1. 2-Isopentenyl-diphosphate:ATP delta2-isopentenyltransferase
   ATP + Dimethylallyl diphosphate + H+ <-> Isopentenyladenosine-5-triphosphate + Diphosphate  (cytoplasm)
   Genes: WP_003095197.1 or L346_RS33095
2. 2-Isopentenyl-diphosphate:ADP delta2-isopentenyltransferase
   ADP + Dimethylallyl diphosphate + H+ <-> Isopnetenyladenosine-5-diphosphate + Diphosphate  (cytoplasm)
   Genes: WP_003095197.1 or L346_RS33095
Subsystem: Zeatin biosynthesis

1. 3-fluorocatechol:oxygen 1,2-oxidoreductase
   3-Fluorocatechol + O2 <-> 2-Fluoro-cis,cis-muconate + 2 H+  (cytoplasm)
   Genes: WP_003122649.1 or L346_RS16205
2. 4-fluorocatechol:oxygen 1,2-oxidoreductase
   4-Fluorocatechol + O2 <-> 3-Fluoro-cis,cis-muconate + 2 H+  (cytoplasm)
   Genes: WP_003122649.1 or L346_RS16205
Subsystem: Fluorobenzoate degradation

1. (3S)-3-Hydroxyacyl-CoA:NAD+ oxidoreductase
   (Hydroxymethylphenyl)succinyl-CoA + NAD+ <-> Benzoylsuccinyl-CoA + H+ + NADH  (cytoplasm)
   Genes: WP_003120403.1 or WP_016263663.1 or L346_RS30825 or WP_016263178.1 or L346_RS20920 or L346_RS20365 or L346_RS13070 or WP_003100703.1 or L346_RS29805 or WP_003123194.1 or L346_RS15960
2. 4-Carboxymethyl-4-methylbut-2-en-1,4-olide methylmutase
   4-Methylmuconolactone <-> 3-Methylmuconolactone  (cytoplasm)
   Genes: WP_003106314.1
Subsystem: Toluene degradation

1. 3-Hydroxypropionyl-CoA hydro-lyase
   3-hydroxypropanoyl-CoA(4-) <-> H2O + acryloyl-CoA(4-)  (cytoplasm)
   Genes: WP_003087759.1 or WP_003085498.1 or L346_RS10950 or L346_RS30825 or WP_031753304.1 or WP_003101155.1 or WP_016263802.1 or L346_RS13945 or WP_003119850.1 or WP_003114169.1 or WP_009876204.1 or L346_RS13070 or L346_RS14710 or L346_RS31900 or WP_003087972.1 or WP_003104155.1 or L346_RS35785 or WP_016264097.1 or WP_003122555.1 or WP_003091874.1 or WP_016263241.1 or L346_RS12195
2. 3-Hydroxypropionyl-CoA Synthatase
   3-hydroxypropanoyl-CoA(4-) + ADP + phosphate <-> 3-hydroxypropionate + ATP + CoA  (cytoplasm)
   Genes: L346_RS25260
Subsystem: Carbon fixation pathways in prokaryotes

1. UDP-apiose:apigenin 7-O-beta-D-glucoside 2-O-beta-D-apiofuranosyltransferase
   Apigenin 7-O-beta-D-glucoside + UDP-apiose <-> Apigenin 7-O-[beta-D-apiosyl-(1->2)-beta-D-glucoside] + H+ + UDP  (cytoplasm)
   Genes: L346_RS09060
Subsystem: Plant polysaccharide degradation

1. 2 aminoethylphosphonate pyruvate transaminase, EC 2.6.1.37
   (2-Aminoethyl)phosphonate + Pyruvate -> L-alanine + Phosphonoacetaldehyde  (cytoplasm)
   Genes: L346_RS22475
Subsystem: Phosphonate and phosphinate metabolism

1. (3S)-citryl-CoA oxaloacetate-lyase (acetyl-CoA-forming)
   (3S)-Citryl-CoA <-> Acetyl-CoA + H+ + Oxaloacetate  (cytoplasm)
   Genes: WP_003110198.1 or L346_RS13320
Subsystem: C5-branched dibasic acid metabolism

1. Caffeoyl-CoA:quinate O-(hydroxycinnamoyl)transferase
   Caffeoyl-CoA + Quinate <-> Chlorogenate + CoA + H+  (cytoplasm)
   Genes: L346_RS24385
Subsystem: Caffeine metabolism

1. CDP-4-dehydro-3,6-dideoxy-D-glucose:NAD+ 3-oxydoreductase
   CDP-4-dehydro-3-6-dideoxy-D-glucose + H2O + NAD+ <-> CDP-4-dehydro-6-deoxy-D-glucose + H+ + NADH  (cytoplasm)
   Genes: WP_003083347.1
2. CDP-4-dehydro-3,6-dideoxy-D-glucose:NADP+ 3-oxydoreductase
   CDP-4-dehydro-3-6-dideoxy-D-glucose + H2O + NADP+ <-> CDP-4-dehydro-6-deoxy-D-glucose + H+ + NADPH  (cytoplasm)
   Genes: WP_003083347.1
Subsystem: Polyketide sugar unit biosynthesis

1. 2,6-dihydroxypseudooxynicotine hydrolase
   2,6-Dihydroxypseudooxynicotine + H2O <-> 2,6-Dihydroxypyridine + 4-Methylaminobutyrate + H+  (cytoplasm)
   Genes: L346_RS13635
2. Methylitaconate delta2-delta3-isomerase
   Methylitaconate <-> 2,3-Dimethylmaleate  (cytoplasm)
   Genes: WP_003128176.1 or WP_016263236.1 or WP_011666760.1
Subsystem: Nicotine degradation

1. (Gibberellin-9),2-oxoglutarate:oxygen oxidoreductase (3beta-hydroxylating)
   2-Oxoglutarate + Gibberellin A9 + O2 <-> CO2 + Gibberellin A4 + Succinate  (cytoplasm)
   Genes: WP_003114311.1
2. (Gibberellin-20),2-oxoglutarate:oxygen oxidoreductase (3beta-hydroxylating)
   2-Oxoglutarate + Gibberellin 20 + O2 -> CO2 + Gibberellin 1 + Succinate  (cytoplasm)
   Genes: WP_003114311.1
Subsystem: Diterpenoid biosynthesis

1. D-Glucuronolactone:NAD+ Oxidoreductase, EC 1.2.1.3
   D-glucurono-6,3-lactone + 2 H2O + NAD+ -> D-glucarate(2-) + 3 H+ + NADH  (cytoplasm)
   Genes: L346_RS17635
Subsystem: Vitamin C metabolism

1. glutamyl-tRNA reductase, EC 1.2.1.70
   L-Glutamyl-tRNA(Glu) + H+ + NADPH -> L-Glutamate 1-semialdehyde + NADP+ + tRNA (Glu)  (cytoplasm)
   Genes: WP_016264170.1 or L346_RS33610
2. Glutamyl-tRNA synthetase, EC 6.1.1.17
   ATP + L-glutamate + tRNA (Glu) -> AMP + L-Glutamyl-tRNA(Glu) + Diphosphate  (cytoplasm)
   Genes: L346_RS12440
Subsystem: tRNA Charging

1. geranial:NAD+ oxidoreductase
   H2O + NAD+ + trans-Citral <-> Geranic acid + 2 H+ + NADH  (cytoplasm)
   Genes: WP_016263256.1 or L346_RS11565 or WP_003111187.1 or L346_RS12545
2. 3-hydroxy-5-methylhex-4-enoyl-CoA:NAD+ oxidoreductase
   3-Hydroxy-5-methylhex-4-enoyl-CoA + NAD+ <-> 5-Methyl-3-oxo-4-hexenoyl-CoA + H+ + NADH  (cytoplasm)
   Genes: WP_003120403.1 or L346_RS30825 or WP_016263663.1 or WP_016263178.1 or L346_RS20920 or L346_RS20365 or L346_RS13070 or L346_RS29805 or WP_003100703.1 or WP_003123194.1 or L346_RS15960
Subsystem: Geraniol degradation

1. 2-Hydroxy-6-oxo-7-methylocta-2,4-dienoate acylhydrolase
   2-Hydroxy-6-oxo-7-methylocta-2,4-dienoate + H2O <-> H+ + Isobutyrate, 2-Methylpropanoate + 2-Oxopent-4-enoate  (cytoplasm)
   Genes: L346_RS13635
2. 2-hydroxymuconic semi-aldehyde (m-xylene)
   Acetate + H+ + 2-Oxopent-4-enoate <-> 2-Hydroxy-6-oxo-hept-2,4-dienoate + H2O  (cytoplasm)
   Genes: L346_RS13635
Subsystem: Xylene degradation

1. Glutathione Peroxidase, EC 1.11.1.9
   5(S)-HPETE(1-) + 2 Reduced glutathione -> 5(S)-HETE + Oxidized glutathione + H2O  (cytoplasm)
   Genes: WP_003082631.1 or L346_RS22590 or WP_003090910.1 or WP_003109429.1
Subsystem: Arachidonic acid metabolism

1. isochorismatase, EC 3.3.2.1
   H2O + Isochorismate -> 2,3-Dihydro-2,3-dihydroxybenzoate + Pyruvate  (cytoplasm)
   Genes: L346_RS12815 or L346_RS20670 or L346_RS08945
Subsystem: Biosynthesis of siderophore group nonribosomal peptides

1. [Protein]-L-serine epimerase
   Protein serine <-> [Protein]-D-serine  (cytoplasm)
   Genes: WP_003099300.1 or L346_RS33630
2. ATP:protein-L-histidine N(pi)-phosphotransferase
   ATP + Protein histidine -> ADP + H+ + Protein N-pros-phosphohistidine  (cytoplasm)
   Genes: L346_RS24825 or WP_003085814.1
Subsystem: Histone phosphorylation

1. cis-2-Methyl-5-isopropylhexa-2,5-dienal dehydrogenase
   cis-2-Methyl-5-isopropylhexa-2,5-dienal + H2O + NAD+ <-> cis-2-Methyl-5-isopropylhexa-2,5-dienoic acid + 2 H+ + NADH  (cytoplasm)
   Genes: L346_RS12545 or WP_003111187.1 or L346_RS11565 or WP_016263256.1
2. trans-2-Methyl-5-isopropylhexa-2,5-dienal dehydrogenase
   H2O + NAD+ + trans-2-Methyl-5-isopropylhexa-2,5-dienal <-> 2 H+ + NADH + trans-2-Methyl-5-isopropylhexa-2,5-dienoic acid  (cytoplasm)
   Genes: WP_016263256.1 or WP_003111187.1 or L346_RS12545 or L346_RS11565
Subsystem: Limonene and pinene degradation

1. N-Methyl-2-oxoglutaramate methylamidohydrolase
   H2O + N-Methyl-2-oxoglutaramate <-> 2-Oxoglutarate + methylammonium  (cytoplasm)
   Genes: WP_003112050.1 or WP_016264291.1 or WP_003095584.1
2. Octopamine hydro-lyase (deaminating)
   p-Hydroxyphenylethanolamine <-> (4-hydroxyphenyl)acetaldehyde + Ammonium  (cytoplasm)
   Genes: WP_003113703.1
Subsystem: Primary amine metabolism

1. Spore photoproduct lyase (EC 4.1.99.-)
   2-Methylnaphthalene + Fumarate -> Naphthyl-2-methyl-succinic acid  (cytoplasm)
   Genes: WP_003454181.1
Subsystem: Naphthalene degradation

1. Ornithine racemase
   Ornithine <-> D-ornithinium(1+)  (cytoplasm)
   Genes: L346_RS30825 or L346_RS13070 or L346_RS20365
Subsystem: D-Arginine and D-ornithine metabolism

1. Oxalate:CoA ligase (AMP-forming), EC 6.2.1.8
   ATP + CoA + H+ + oxalate(2-) <-> AMP + oxalyl-CoA + Diphosphate  (cytoplasm)
   Genes: L346_RS22650
Subsystem: Oxalate metabolism

1. (Z)-phenylacetaldehyde-oxime hydro-lyase
   (Z)-Phenylacetaldehyde oxime <-> Benzyl cyanide + H2O  (cytoplasm)
   Genes: L346_RS30250 or WP_003096515.1 or WP_016264105.1 or L346_RS32155 or WP_003114362.1
Subsystem: Cyanoamino acid metabolism

1. phosphonoacetaldehyde hydrolase, EC 3.11.1.1
   H2O + Phosphonoacetaldehyde -> Acetaldehyde + phosphate  (cytoplasm)
   Genes: WP_016263745.1 or L346_RS22470
Subsystem: Aminophosphonate metabolism

1. (R)-Pantetheine Amidohydrolase, EC 3.5.1.92
   H2O + pantetheine -> cysteaminium + (R)-Pantothenate  (cytoplasm)
   Genes: L346_RS24495 or WP_016263815.1
Subsystem: CoA catabolism

1. Inorganic Diphosphatase, EC 3.6.1.1
   H2O + Diphosphate -> H+ + 2 phosphate  (cytoplasm)
   Genes: WP_003093248.1 or L346_RS08040
Subsystem: Oxidative phosphorylation

1. Palmitoyl Coenzyme A Hydrolase
   choloyl-CoA(4-) + H2O -> Cholate + CoA + H+  (cytoplasm)
   Genes: L346_RS25260
2. Alcohol Dehydrogenase Bile Acid Biosynthesis
   NAD+ + 5beta-cholestane-3alpha,7alpha,26-triol <-> H+ + NADH + 3alpha,7alpha-dihydroxy-5beta-cholestan-26-al  (cytoplasm)
   Genes: L346_RS18745 or WP_003145457.1 or L346_RS17355 or WP_003120138.1 or L346_RS18145 or WP_003113628.1 or L346_RS29600 or WP_031633075.1 or L346_RS30835 or WP_003113749.1 or L346_RS23270
Subsystem: Bile acid synthesis

1. RE1944, EC 2.3.1.65
   ATP + Lipoate <-> lipoyl-AMP(1-) + Diphosphate  (cytoplasm)
   Genes: L346_RS36010
Subsystem: Lipoate metabolism

1. Sedoheptulose 1,7-bisphosphate 1-phosphohydrolase
   H2O + Sedoheptulose 1,7-bisphosphate -> phosphate + Sedoheptulose 7-phosphate  (cytoplasm)
   Genes: L346_RS28855
Subsystem: Carbon fixation in photosynthetic organisms

1. Trimethylamine N-oxide transport via proton symport, reversible, periplasmatic
   H+ [periplasm] + Trimethylamine N-oxide [periplasm] <-> H+ [cytoplasm] + Trimethylamine N-oxide [cytoplasm]
Subsystem: Transport